One subsystem of AGORA2 Bacillus amyloliquefaciens LL3, a genome-scale metabolic model of Bacillus amyloliquefaciens LL3, version 2.01: 5 reactions and 8 genes.

1. 3-Hydroxyphenylacetate,NADH:oxygen oxidoreductase (3-hydroxylating), EC 1.14.13.3
   3-Hydroxyphenylacetate + proton + Nicotinamide adenine dinucleotide - reduced + O2 => (3,4-dihydroxyphenyl)acetate + Water + Nicotinamide adenine dinucleotide  (cytosol)
   Genes: LL3_RS01160

2. 4-hydroxyphenylacetate,nadh[c]:oxygen oxidoreductase (3-hydroxylating), EC 1.14.13.3
   4-hydroxyphenylacetate + proton + Nicotinamide adenine dinucleotide - reduced + O2 => (3,4-dihydroxyphenyl)acetate + Water + Nicotinamide adenine dinucleotide  (cytosol)
   Genes: LL3_RS01160

3. prephenate dehydrogenase, EC 1.3.1.12
   Nicotinamide adenine dinucleotide + Prephenate => 3-(4-hydroxyphenyl)pyruvate + Carbon dioxide + Nicotinamide adenine dinucleotide - reduced  (cytosol)
   Genes: LL3_RS11670

4. Tyrosine Transaminase, EC 2.6.1.1, 2.6.1.5, 2.6.1.57, 2.6.1.9
   2-Oxoglutarate + L-tyrosine <=> 3-(4-hydroxyphenyl)pyruvate + L-glutamate  (cytosol)
   Genes: (LL3_RS11550 or LL3_RS15325 or LL3_RS02440 or LL3_RS02530) or LL3_RS05065 or (LL3_RS11675 and LL3_RS11675)

5. PrephenateNADP+ oxidoreductase(decarboxylating), EC 1.3.1.13
   Nicotinamide adenine dinucleotide phosphate + Prephenate => 3-(4-hydroxyphenyl)pyruvate + Carbon dioxide + Nicotinamide adenine dinucleotide phosphate - reduced  (cytosol)
   Genes: LL3_RS11670

Genes: LL3_RS01160, LL3_RS11670, LL3_RS11550, LL3_RS15325, LL3_RS02440, LL3_RS02530, LL3_RS05065, LL3_RS11675

Subsystem: Tyrosine metabolism